Organism: Rattus norvegicus
Category: Metabolic
Propagated by homology from PW021952

## Description
A triglyceride (TG, triacylglycerol, TAG, or triacylglyceride) is an ester derived from glycerol and three fatty acids. Triglycerides are the main constituents of body fat in humans and other animals, as well as vegetable fat. They are also present in the blood to enable the bidirectional transference of adipose fat and blood glucose from the liver, and are a major component of human skin oils (Wikipedia). De novo biosynthesis of triglycerides is also known as the phosphatidic acid pathway, and it is mainly associated with the liver and adipose tissue. All membrane-localized enzymes are coloured dark green in the image. First, dihydroxyacetone phosphate (or glycerone phosphate) from glycolysis is used by the cytosolic enzyme glycerol-3-phosphate dehydrogenase [NAD(+)] to synthesize sn-glycerol 3-phosphate. Second, the mitochondrial outer membrane enzyme glycerol-3-phosphate acyltransferase esterifies an acyl-group to the sn-1 position of sn-glycerol 3-phosphate to form 1-acyl-sn-glycerol 3-phosphate (lysophosphatidic acid or LPA). The next three steps are localized to the endoplasmic reticulum membrane. The enzyme 1-acyl-sn-glycerol-3-phosphate acyltransferase converts LPA into phosphatidic acid (1,2-diacyl-sn-glycerol 3-phosphate) by esterifying an acyl-group to the sn-2 position of the glycerol backbone. Next, magnesium-dependent phosphatidate phosphatase catalyzes the conversion of phosphatidic acid into diacylglycerol. Last, the enzyme diacylglycerol O-acyltransferase synthesizes triacylglycerol from diacylglycerol and a fatty acyl-CoA.

## Reactions
1. NADH + Dihydroxyacetone phosphate + Hydrogen Ion => NAD + Glycerol 3-phosphate; catalyst: Glycerol-3-phosphate dehydrogenase [NAD(+)], cytoplasmic (Gpd1l)
2. Myristoleoyl-CoA + Glycerol 3-phosphate => Coenzyme A + LPA(14:1(9Z)/0:0); catalyst: Glycerol-3-phosphate acyltransferase 2, mitochondrial (Gpat2)
3. Transport: LPA(14:1(9Z)/0:0) [Mitochondrial Outer Membrane] => LPA(14:1(9Z)/0:0) [Endoplasmic Reticulum Membrane]
4. alpha-Linolenoyl-CoA + LPA(14:1(9Z)/0:0) => Coenzyme A + PA(14:1(9Z)/18:3(9Z,12Z,15Z)); catalyst: 1-acylglycerol-3-phosphate O-acyltransferase 1
5. Water + PA(14:1(9Z)/18:3(9Z,12Z,15Z)) => DG(14:1(9Z)/18:3(9Z,12Z,15Z)/0:0) + Phosphate; catalyst: Lipin 2
6. Eicosapentaenoyl-CoA + DG(14:1(9Z)/18:3(9Z,12Z,15Z)/0:0) => Coenzyme A + TG(14:1(9Z)/18:3(9Z,12Z,15Z)/20:5(5Z,8Z,11Z,14Z,17Z)); catalyst: Diacylglycerol O-acyltransferase (Dgat1)

## Linked pathways
Glycolysis via Dihydroxyacetone phosphate

## Proteins
Glycerol-3-phosphate dehydrogenase [NAD(+)] (Gpd1l, D3ZAP9); Glycerol-3-phosphate acyltransferase 2, mitochondrial (Gpat2, D3ZI76); 1-acylglycerol-3-phosphate O-acyltransferase 1; Lipin 2; Diacylglycerol O-acyltransferase 1 (Dgat1, Q9ERM3)

## Metabolites
Coenzyme A; DG(14:1(9Z)/18:3(9Z,12Z,15Z)/0:0); Dihydroxyacetone phosphate; Eicosapentaenoyl-CoA; Glycerol 3-phosphate; Hydrogen Ion; LPA(14:1(9Z)/0:0); Myristoleoyl-CoA; NAD; NADH; PA(14:1(9Z)/18:3(9Z,12Z,15Z)); Phosphate; TG(14:1(9Z)/18:3(9Z,12Z,15Z)/20:5(5Z,8Z,11Z,14Z,17Z)); Water; alpha-Linolenoyl-CoA

Pathway: De Novo Triacylglycerol Biosynthesis TG(14:1(9Z)/18:3(9Z,12Z,15Z)/20:5(5Z,8Z,11Z,14Z,17Z)) (SMP0088575, PW089594)